One subsystem of 1262893.0 (lanl/friendlyNets), a genome-scale metabolic model of Eubacterium sp. CAG:786: 4 reactions and 4 genes.
The model file names no subsystems; reactions are grouped by the subsystem or pathway that their identifiers have in BiGG, VMH, KEGG or MetaCyc, so a group may be only a fragment of its pathway.

1. UDP-glucose:NAD+ 6-oxidoreductase, EC 1.1.1.22
   2 NAD + UDP-glucose + H2O ⇌ 2 NADH + UDPglucuronate + 3 H+  (cytosol)
   Genes: CCY18992.1

2. ATP:D-xylulose 5-phosphotransferase, EC 2.7.1.17
   D-Lyxulose + ATP → D-Xylulose5-phosphate + ADP + H+  (cytosol)
   Genes: CCY17572.1

3. L-ribulose-5-phosphate 4-epimerase, EC 5.1.3.4
   L-ribulose-5-phosphate ⇌ D-Xylulose5-phosphate  (cytosol)
   Genes: CCY20792.1

4. ATP:L-xylulose 1-phosphotransferase, EC 2.7.1.5
   L-Lyxulose + ATP → L-Xylulose 1-phosphate + ADP + H+  (cytosol)
   Genes: CCY17424.1

Genes: CCY18992.1, CCY17572.1, CCY20792.1, CCY17424.1

Subsystem: Pentose and glucuronate interconversions